Pentose phosphate pathway in Lacticaseibacillus rhamnosus
Subsystem of Lactobacillus rhamnosus strain Lrh11 (Tjmoutinho/Lactobacillus), a genome-scale metabolic model of Lacticaseibacillus rhamnosus. It holds 18 reactions and 27 genes.
The model file names no subsystems; reactions are grouped by the subsystem or pathway that their identifiers have in BiGG, VMH, KEGG or MetaCyc, so a group may be only a fragment of its pathway.

- NAD + beta-D-Glucose <-> NADH + H+ + Gluconolactone in the cytosol. beta-D-Glucose:NAD+ 1-oxoreductase (EC 1.1.1.118, 1.1.1.47), encoded by 47715_._148_._peg_._312 or 47715_._148_._peg_._312.
- NADP + beta-D-Glucose <-> NADPH + H+ + Gluconolactone in the cytosol. beta-D-Glucose:NADP+ 1-oxoreductase (EC 1.1.1.119, 1.1.1.47), encoded by 47715_._148_._peg_._312 or 47715_._148_._peg_._312.
- ATP + D-Ribose <-> ADP + H+ + ribose-5-phosphate in the cytosol. ATP:D-ribose 5-phosphotransferase (EC 2.7.1.15), encoded by 47715_._148_._peg_._844.
- ATP + ribose-5-phosphate <-> AMP + H+ + PRPP in the cytosol. ATP:D-ribose-5-phosphate diphosphotransferase (EC 2.7.6.1), encoded by 47715_._148_._peg_._1773 or 47715_._148_._peg_._2546.
- Ribose 1-phosphate <-> ribose-5-phosphate in the cytosol. D-Ribose 1,5-phosphomutase (EC 5.4.2.2, 5.4.2.7), encoded by (47715_._148_._peg_._2617 or 47715_._148_._peg_._900) or 47715_._148_._peg_._609.
- ATP + 2-keto-3-deoxygluconate <-> ADP + H+ + 2-Keto-3-deoxy-6-phosphogluconate in the cytosol. ATP:2-dehydro-3-deoxy-D-gluconate 6-phosphotransferase (EC 2.7.1.178, 2.7.1.45), encoded by 47715_._148_._peg_._1528 or 47715_._148_._peg_._852.
- 2-Keto-3-deoxy-6-phosphogluconate <-> Pyruvate + Glyceraldehyde3-phosphate in the cytosol. 2-dehydro-3-deoxy-D-gluconate-6-phosphate D-glyceraldehyde-3-phosphate-lyase (EC 4.1.2.-, 4.1.2.14), encoded by (47715_._148_._peg_._2175 or 47715_._148_._peg_._2215 or 47715_._148_._peg_._2216 or 47715_._148_._peg_._224 or 47715_._148_._peg_._232) and (47715_._148_._peg_._2175 or 47715_._148_._peg_._2215 or 47715_._148_._peg_._232).
- Glyceraldehyde3-phosphate + Sedoheptulose7-phosphate <-> D-fructose-6-phosphate + D-Erythrose4-phosphate in the cytosol. sedoheptulose-7-phosphate:D-glyceraldehyde-3-phosphate glyceronetransferase (EC 2.2.1.2), encoded by 47715_._148_._peg_._1585.
- deoxyribose-5-phosphate <-> Acetaldehyde + Glyceraldehyde3-phosphate in the cytosol. 2-deoxy-D-ribose-5-phosphate acetaldehyde-lyase (D-glyceraldehyde-3-phosphate-forming) (EC 4.1.2.4), encoded by 47715_._148_._peg_._272 or 47715_._148_._peg_._901.
- ATP + Glycerate <-> ADP + H+ + 2-Phospho-D-glycerate in the cytosol. ATP:(R)-glycerate 2-phosphotransferase (EC 2.7.1.-, 2.7.1.165, 2.7.1.31), encoded by 47715_._148_._peg_._1447.
- deoxyribose-1-phosphate <-> deoxyribose-5-phosphate in the cytosol. 2-Deoxy-D-ribose 1-phosphate 1,5-phosphomutase (EC 5.4.2.7), encoded by 47715_._148_._peg_._2617 or 47715_._148_._peg_._900.
- ADP + H+ + deoxyribose-5-phosphate <-> ATP + Thyminose in the cytosol. Deoxyribokinase (EC 2.7.1.15), encoded by 47715_._148_._peg_._844.
- ATP + GLCN <-> ADP + H+ + 6-Phospho-D-gluconate in the cytosol. ATP:D-Gluconate 6-phosphotransferase (EC 2.7.1.12), encoded by 47715_._148_._peg_._22 or 47715_._148_._peg_._22.
- NADP + 6-Phospho-D-gluconate -> NADPH + CO2 + D-Ribulose5-phosphate in the cytosol. 6-Phospho-D-gluconate:NADP+ 2-oxidoreductase (decarboxylating) (EC 1.1.1.351, 1.1.1.44), encoded by 47715_._148_._peg_._1362 or 47715_._148_._peg_._23.
- D-Ribulose5-phosphate <-> D-Xylulose5-phosphate in the cytosol. D-Ribulose-5-phosphate 3-epimerase (EC 5.1.3.1), encoded by 47715_._148_._peg_._1422 or (47715_._148_._peg_._184 or 47715_._148_._peg_._462).
- Phosphate + D-Xylulose5-phosphate -> H2O + Glyceraldehyde3-phosphate + Acetylphosphate in the cytosol. D-Xylulose 5-phosphate D-glyceraldehyde-3-phosphate-lyase (adding phosphate; acetyl-phosphate-forming) (EC 4.1.2.22, 4.1.2.9), encoded by 47715_._148_._peg_._94.
- NADP + beta-D-Glucose 6-phosphate <-> NADPH + H+ + 6-phospho-D-glucono-1-5-lactone in the cytosol. beta-D-Glucose-6-phosphate:NADP+ 1-oxoreductase (EC 1.1.1.49), encoded by 47715_._148_._peg_._2416.
- H2O + 6-phospho-D-glucono-1-5-lactone -> H+ + 6-Phospho-D-gluconate in the cytosol. 6-Phospho-D-glucono-1,5-lactone lactonohydrolase (EC 3.1.1.31), encoded by 47715_._148_._peg_._535.